CS_bin_14_pep (JianfengLiu1/Biohydrogen_GEMs_iMeta): Threonine and Lysine Metabolism
Organism: an organism or community that the file does not name
13 reactions and 9 genes.
The model file names no subsystems; reactions are grouped by the subsystem or pathway that their identifiers have in BiGG, VMH, KEGG or MetaCyc, so a group may be only a fragment of its pathway.

reaction | equation | compartment | EC | gene rule | PMID
ASPK: Aspartate kinase | L-Aspartate + ATP <=> 4-Phospho-L-aspartate + ADP | cytosol | 2.7.2.4 | CS_bin_14_GM001066 or CS_bin_14_GM001678 | -
ASAD: Aspartate-semialdehyde dehydrogenase | L-Aspartate 4-semialdehyde + NADP+ + Phosphate <=> 4-Phospho-L-aspartate + H+ + NADPH | cytosol | 1.2.1.11 | CS_bin_14_GM001067 | -
ATHRDHr: L-allo-threonine dehydrogenase | L-Allo-threonine + NADP+ <=> L-2-Amino-3-oxobutanoate + H+ + NADPH | cytosol | 1.1.1.381 | - | -
HSDy: Homoserine dehydrogenase (NADPH) | L-Homoserine + NADP+ <=> L-Aspartate 4-semialdehyde + H+ + NADPH | cytosol | 1.1.1.3 | CS_bin_14_GM001676 | -
DHDPS: Dihydrodipicolinate synthase | L-Aspartate 4-semialdehyde + Pyruvate => 2,3-Dihydrodipicolinate + 2 H2O + H+ | cytosol | - | CS_bin_14_GM001065 | -
DHDPRy: Dihydrodipicolinate reductase (NADPH) | 2,3-Dihydrodipicolinate + H+ + NADPH => NADP+ + 2,3,4,5-Tetrahydrodipicolinate | cytosol | 1.3.1.26 | CS_bin_14_GM001070 | -
THDPS: Tetrahydrodipicolinate succinylase | H2O + Succinyl-CoA + 2,3,4,5-Tetrahydrodipicolinate => CoA + N-Succinyl-2-L-amino-6-oxoheptanedioate | cytosol | 2.3.1.117 | - | -
SDPTA: Succinyldiaminopimelate transaminase | 2-Oxoglutarate + N-Succinyl-LL-2,6-diaminoheptanedioate <=> L-Glutamate + N-Succinyl-2-L-amino-6-oxoheptanedioate | cytosol | 2.6.1.17 | CS_bin_14_GM000512 | -
HSK: Homoserine kinase | ATP + L-Homoserine => ADP + H+ + O-Phospho-L-homoserine | cytosol | 2.7.1.39 | CS_bin_14_GM001677 | -
SDPDS: Succinyl-diaminopimelate desuccinylase | H2O + N-Succinyl-LL-2,6-diaminoheptanedioate => LL-2,6-Diaminoheptanedioate + Succinate | cytosol | 3.5.1.18 | - | -
DAPE: Diaminopimelate epimerase | LL-2,6-Diaminoheptanedioate <=> Meso-2,6-Diaminoheptanedioate | cytosol | 5.1.1.7 | - | -
THRA: Threonine aldolase | L-Threonine => Acetaldehyde + Glycine | cytosol | 4.1.2.48, 4.1.2.5 | CS_bin_14_GM000907 | -
THRA2: L-allo-Threonine Aldolase | L-Allo-threonine => Acetaldehyde + Glycine | cytosol | - | CS_bin_14_GM000907 | -